One subsystem of Model Exported from COBRA Toolbox (ankueken/concordant_complexes), a genome-scale metabolic model of Escherichia coli str. K-12 substr. MG1655: 46 reactions and 24 genes.

1. 1,4-alpha-D-glucan transport via diffusion (extracellular to periplasm) irreversible, EC 2.4.1.161
   1,4-alpha-D-glucan [extracellular] -> 1,4-alpha-D-glucan [periplasm]
   Genes: lamB [b4036]

2. N-acetylneuraminate transport via diffusion (extracellular to periplasm)
   N-Acetylneuraminate [extracellular] <-> N-Acetylneuraminate [periplasm]
   Genes: nanC [b4311] or ompF [b0929] or ompC [b2215]

3. adenosine transport via diffusion (extracellular to periplasm)
   Adenosine [extracellular] <-> Adenosine [periplasm]
   Genes: tsx [b0411]

4. Adenosylcobalimin transport via ton system (extermal)
   Adenosylcobalamin [extracellular] + H+ [periplasm] -> H+ [cytoplasm] + Adenosylcobalamin [periplasm]
   Genes: btuB [b3966] and tonB [b1252] and exbD [b3005] and exbB [b3006]

5. aerobactin secretion (to extracellular)
   aerobactin minus Fe3 [periplasm] + H+ [periplasm] -> H+ [cytoplasm] + aerobactin minus Fe3 [extracellular]

6. aerobactin transport via ton system (extracellular)
   Aerobactin [extracellular] + H+ [periplasm] -> H+ [cytoplasm] + Aerobactin [periplasm]

7. Cobinamide transport via ton system (extermal)
   Cobinamide [extracellular] + H+ [periplasm] -> H+ [cytoplasm] + Cobinamide [periplasm]
   Genes: btuB [b3966] and tonB [b1252] and exbD [b3005] and exbB [b3006]

8. Cob(1)alamin transport via ton system (extermal)
   Cob(I)alamin [extracellular] + H+ [periplasm] -> H+ [cytoplasm] + Cob(I)alamin [periplasm]
   Genes: btuB [b3966] and tonB [b1252] and exbD [b3005] and exbB [b3006]

9. Chloramphenicol transport via TolC system
   Chloramphenicol [periplasm] + H+ [periplasm] -> H+ [cytoplasm] + Chloramphenicol [extracellular]
   Genes: (acrA [b0463] and acrB [b0462] and tolC [b3035]) or (acrA [b0463] and acrD [b2470] and tolC [b3035])

10. Coprogen transport via ton system (extracellular)
   coprogen [extracellular] + H+ [periplasm] -> H+ [cytoplasm] + coprogen [periplasm]
   Genes: fhuE [b1102] and tonB [b1252] and exbD [b3005] and exbB [b3006]

11. copper transport out via proton antiport
   Cu+ [cytoplasm] + H+ [extracellular] -> H+ [cytoplasm] + Cu+ [extracellular]
   Genes: cusC [b0572] and cusF [b0573] and cusB [b0574] and cusA [b0575]

12. deoxyadenosine transport via diffusion (extracellular to periplasm)
   Deoxyadenosine [extracellular] <-> Deoxyadenosine [periplasm]
   Genes: tsx [b0411]

13. deoxycytidine transport via diffusion (extracellular to periplasm)
   Deoxycytidine [extracellular] <-> Deoxycytidine [periplasm]
   Genes: tsx [b0411]

14. Fatty acid (dodecanoate) transport via facilitated irreversible diffusion (extracellular to periplasm)
   Dodecanoate (n-C12:0) [extracellular] -> Dodecanoate (n-C12:0) [periplasm]
   Genes: fadL [b2344]

15. Doxorubicin transport via TolC system
   doxorubicin [periplasm] + H+ [periplasm] -> H+ [cytoplasm] + doxorubicin [extracellular]
   Genes: (acrA [b0463] and acrB [b0462] and tolC [b3035]) or (acrA [b0463] and acrD [b2470] and tolC [b3035])

16. deoxyuridine transport via diffusion (extracellular to periplasm)
   Deoxyuridine [extracellular] <-> Deoxyuridine [periplasm]
   Genes: tsx [b0411]

17. ferric-dicitrate transport via ton system (extracellular)
   Fe(III)dicitrate [extracellular] + H+ [periplasm] -> H+ [cytoplasm] + Fe(III)dicitrate [periplasm]
   Genes: fecA [b4291] and tonB [b1252] and exbD [b3005] and exbB [b3006]

18. ferric 2,3-dihydroxybenzoylserine transport via ton system (extracellular)
   ferric 2,3-dihydroxybenzoylserine [extracellular] + H+ [periplasm] -> H+ [cytoplasm] + ferric 2,3-dihydroxybenzoylserine [periplasm]
   Genes: (fiu [b0805] and tonB [b1252] and exbD [b3005] and exbB [b3006]) or (cirA [b2155] and tonB [b1252] and exbD [b3005] and exbB [b3006])

19. Fe(III)hydroxamine transport via ton system (extracellular)
   Fe(III)hydroxamate [extracellular] + H+ [periplasm] -> H+ [cytoplasm] + Fe(III)hydroxamate [periplasm]
   Genes: fhuA [b0150] and tonB [b1252] and exbD [b3005] and exbB [b3006]

20. ferrichrome transport via ton system (extracellular)
   Ferrichrome [extracellular] + H+ [periplasm] -> H+ [cytoplasm] + Ferrichrome [periplasm]
   Genes: fhuA [b0150] and tonB [b1252] and exbD [b3005] and exbB [b3006]

21. Fe-enterobactin transport via ton system (extracellular)
   Fe-enterobactin [extracellular] + H+ [periplasm] -> H+ [cytoplasm] + Fe-enterobactin [periplasm]
   Genes: fepA [b0584] and tonB [b1252] and exbD [b3005] and exbB [b3006]

22. ferroxamine transport via ton system (extracellular)
   ferroxamine [extracellular] + H+ [periplasm] -> H+ [cytoplasm] + ferroxamine [periplasm]
   Genes: fhuA [b0150] and tonB [b1252] and exbD [b3005] and exbB [b3006]

23. Fusidic acid transport via TolC system
   fusidic acid [periplasm] + H+ [periplasm] -> H+ [cytoplasm] + fusidic acid [extracellular]
   Genes: (acrA [b0463] and acrB [b0462] and tolC [b3035]) or (acrA [b0463] and acrD [b2470] and tolC [b3035])

24. D-glucose transport via diffusion (extracellular to periplasm) irreversible
   D-Glucose [extracellular] -> D-Glucose [periplasm]
   Genes: lamB [b4036]

25. Guanine transport via diffusion (extracellular to periplasm)
   Guanine [extracellular] <-> Guanine [periplasm]
   Genes: tsx [b0411]

26. Hexadecanoate transport via facilitated irreversible diffusion (extracellular to periplasm)
   Hexadecanoate (n-C16:0) [extracellular] -> Hexadecanoate (n-C16:0) [periplasm]
   Genes: fadL [b2344]

27. Hexadecenoate transport via facilitated irreversible diffusion (extracellular to periplasm)
   Hexadecenoate (n-C16:1) [extracellular] -> Hexadecenoate (n-C16:1) [periplasm]
   Genes: fadL [b2344]

28. inosine transport via diffusion (extracellular to periplasm)
   Inosine [extracellular] <-> Inosine [periplasm]
   Genes: tsx [b0411]

29. maltohexaose transport via diffusion (extracellular to periplasm) irreversible
   Maltohexaose [extracellular] -> Maltohexaose [periplasm]
   Genes: lamB [b4036]

30. maltopentaoseMaltotriose transport via diffusion (extracellular to periplasm) irreversible
   Maltopentaose [extracellular] -> Maltopentaose [periplasm]
   Genes: lamB [b4036]

31. Maltotriose transport via diffusion (extracellular to periplasm) irreversible
   Maltotriose [extracellular] -> Maltotriose [periplasm]
   Genes: lamB [b4036]

32. maltotetraoseMaltotriose transport via diffusion (extracellular to periplasm) irreversible
   Maltotetraose [extracellular] -> Maltotetraose [periplasm]
   Genes: lamB [b4036]

33. maltoseMaltotriose transport via diffusion (extracellular to periplasm) irreversible
   Maltose [extracellular] -> Maltose [periplasm]
   Genes: lamB [b4036]

34. Minocycline transport via TolC system
   H+ [periplasm] + minocycline [periplasm] -> H+ [cytoplasm] + minocycline [extracellular]
   Genes: (acrA [b0463] and acrB [b0462] and tolC [b3035]) or (acrA [b0463] and acrD [b2470] and tolC [b3035])

35. myo-inositol phosphate transport via diffusion (extracellular to periplasm)
   myo-Inositol hexakisphosphate [extracellular] -> myo-Inositol hexakisphosphate [periplasm]

36. Octadecanoate transport via facilitated irreversible diffusion (extracellular to periplasm)
   octadecanoate (n-C18:0) [extracellular] -> octadecanoate (n-C18:0) [periplasm]
   Genes: fadL [b2344]

37. Octadecenoate (n-C18:1) transport via facilitated irreversible diffusion (extracellular to periplasm)
   octadecenoate (n-C18:1) [extracellular] -> octadecenoate (n-C18:1) [periplasm]
   Genes: fadL [b2344]

38. protoheme transport irreversible out via diffusion (periplasm to extracellular)
   Protoheme [periplasm] -> Protoheme [extracellular]

39. Tetradecanoate transport via facilitated irreversible diffusion (extracellular to periplasm)
   tetradecanoate (n-C14:0) [extracellular] -> tetradecanoate (n-C14:0) [periplasm]
   Genes: fadL [b2344]

40. Tetradecenoate transport via facilitated irreversible diffusion (extracellular to periplasm)
   tetradecenoate (n-C14:1) [extracellular] -> tetradecenoate (n-C14:1) [periplasm]
   Genes: fadL [b2344]

41. Tetracycline transport via TolC system
   H+ [periplasm] + tetracycline [periplasm] -> H+ [cytoplasm] + tetracycline [extracellular]
   Genes: (acrA [b0463] and acrB [b0462] and tolC [b3035]) or (acrA [b0463] and acrD [b2470] and tolC [b3035])

42. uridine transport via diffusion (extracellular to periplasm)
   Uridine [extracellular] <-> Uridine [periplasm]
   Genes: tsx [b0411]

43. Novobiocin transport via diffusion (extracellular to periplasm)
   novobiocin [extracellular] <-> novobiocin [periplasm]
   Genes: none (spontaneous)

44. Novobiocin transport via TolC system
   H+ [periplasm] + novobiocin [periplasm] -> H+ [cytoplasm] + novobiocin [extracellular]
   Genes: (acrA [b0463] and acrB [b0462] and tolC [b3035]) or (acrA [b0463] and acrD [b2470] and tolC [b3035])

45. Rifampin transport via diffusion (extracellular to periplasm)
   rifampin [extracellular] <-> rifampin [periplasm]
   Genes: none (spontaneous)

46. Rifampin transport via TolC system
   H+ [periplasm] + rifampin [periplasm] -> H+ [cytoplasm] + rifampin [extracellular]
   Genes: (acrA [b0463] and acrB [b0462] and tolC [b3035]) or (acrA [b0463] and acrD [b2470] and tolC [b3035])

Subsystem: Transport, Outer Membrane